A KEGG organism pathway
Organism: Synechocystis sp. PCC 6803 GT-I (Prokaryotes > Bacteria > Cyanobacteriota > Synechocystis)
Derived from the reference map by orthology, which does not show that the pathway is active here.

Reaction sequence 1
1) L-Aspartate => 4-Phospho-L-aspartate. ATP + L-Aspartate <=> ADP + 4-Phospho-L-aspartate (R00480, EC 2.7.2.4). Catalysed by aspartate kinase: lysC (SYNGTI_2971).
2) 4-Phospho-L-aspartate => L-Aspartate 4-semialdehyde. L-Aspartate 4-semialdehyde + Orthophosphate + NADP+ <=> 4-Phospho-L-aspartate + NADPH + H+ (R02291, EC 1.2.1.11). Catalysed by aspartate-semialdehyde dehydrogenase: asd (SYNGTI_2905).
3) L-Aspartate 4-semialdehyde <=> L-Homoserine. L-Homoserine + NAD+ <=> L-Aspartate 4-semialdehyde + NADH + H+ (R01773, EC 1.1.1.3). Catalysed by homoserine dehydrogenase: thrA (SYNGTI_2361). Alternatively: L-Homoserine + NADP+ <=> L-Aspartate 4-semialdehyde + NADPH + H+ (R01775, EC 1.1.1.3). Catalysed by homoserine dehydrogenase: thrA.
4) L-Homoserine => O-Phospho-L-homoserine. ATP + L-Homoserine <=> ADP + O-Phospho-L-homoserine (R01771, EC 2.7.1.39). Catalysed by homoserine kinase: thrB (SYNGTI_1115).
5) O-Phospho-L-homoserine => L-Threonine. O-Phospho-L-homoserine + H2O <=> L-Threonine + Orthophosphate (R01466, EC 4.2.3.1). Catalysed by threonine synthase: thrC (SYNGTI_1707), thrC (SYNGTI_1182).

Reaction sequence 2
1) Glycine + Lipoylprotein <=> [Protein]-S8-aminomethyldihydrolipoyllysine + CO2 (R03425, EC 1.4.4.2). Catalysed by glycine cleavage system P protein (glycine dehydrogenase): gcvP (SYNGTI_1944).
2) [Protein]-S8-aminomethyldihydrolipoyllysine + Tetrahydrofolate <=> Dihydrolipoylprotein + 5,10-Methylenetetrahydrofolate + Ammonia (R04125, EC 2.1.2.10). Catalysed by glycine cleavage system T protein (aminomethyltransferase): gcvT (SYNGTI_2094).
3) Dihydrolipoylprotein => Lipoylprotein. Dihydrolipoylprotein + NAD+ <=> Lipoylprotein + NADH + H+ (R03815, EC 1.8.1.4). Catalysed by dihydrolipoyl dehydrogenase: phdD (SYNGTI_0179).
4) From the substrate of step 2: Glycine + Tetrahydrofolate => Ammonia + 5,10-Methylenetetrahydrofolate. Glycine + Tetrahydrofolate + NAD+ <=> 5,10-Methylenetetrahydrofolate + Ammonia + CO2 + NADH + H+ (R01221, EC 1.4.1.27). Catalysed by glycine cleavage system P protein (glycine dehydrogenase): gcvP; dihydrolipoyl dehydrogenase: phdD; glycine cleavage system T protein (aminomethyltransferase): gcvT; glycine cleavage system H protein: gcvH (SYNGTI_1026).

Further reactions
* Glycine <=> L-Serine. 5,10-Methylenetetrahydrofolate + Glycine + H2O <=> Tetrahydrofolate + L-Serine (R00945, EC 2.1.2.1). Catalysed by glycine hydroxymethyltransferase: gylA (SYNGTI_0549).
* L-Serine => Pyruvate. L-Serine <=> Pyruvate + Ammonia (R00220, EC 4.3.1.19). Catalysed by threonine dehydratase: ilvA (SYNGTI_0832).
* 3-Phospho-D-glycerate <=> 3-Phosphonooxypyruvate. 3-Phospho-D-glycerate + NAD+ <=> 3-Phosphonooxypyruvate + NADH + H+ (R01513, EC 1.1.1.95). Catalysed by D-3-phosphoglycerate dehydrogenase / 2-oxoglutarate reductase: serA (SYNGTI_1302).
* L-Threonine => 2-Oxobutanoate. L-Threonine <=> 2-Oxobutanoate + Ammonia (R00996, EC 4.3.1.19). Catalysed by threonine dehydratase: ilvA.
* L-Serine => L-Tryptophan. L-Serine + Indoleglycerol phosphate <=> L-Tryptophan + D-Glyceraldehyde 3-phosphate + H2O (R02722, EC 4.2.1.20). Catalysed by tryptophan synthase alpha chain: trpA (SYNGTI_0296); tryptophan synthase beta chain: trpB (SYNGTI_2873).
* D-Glycerate => 2-Phospho-D-glycerate. D-Glycerate + ATP <=> 2-Phospho-D-glycerate + ADP (R08572, EC 2.7.1.165). Catalysed by glycerate 2-kinase: slr1840 (SYNGTI_0874).
* 2-Phospho-D-glycerate <=> 3-Phospho-D-glycerate (R01518, EC 5.4.2.12). Catalysed by 2,3-bisphosphoglycerate-independent phosphoglycerate mutase: yibO (SYNGTI_2039).

Name of this pathway: Glycine, serine and threonine metabolism - Synechocystis sp. PCC 6803 GT-I
KEGG pathway syt00260
Class: Metabolism > Amino acid metabolism

Modules complete in this genome
* Threonine biosynthesis, aspartate => homoserine => threonine (M00018)
* Glycine cleavage system (M00621)
